One subsystem of filtered-Reactions.tbl (DriesClose/Validation-PaRMMoSaHN), a genome-scale metabolic model of an organism or community that the file does not name: 11 reactions and 1 gene.

1. 4-hydroxybenzaldehyde:NAD+ oxidoreductase, EC 1.2.1.28
   H2O + NAD + p-Hydroxybenzaldehyde ⇌ 2 H+ + NADH + 4-Hydroxybenzoate  (cytosol)

2. 4-Hydroxybenzaldehyde:NADP+ oxidoreductase, EC 1.2.1.7
   H2O + NADP + p-Hydroxybenzaldehyde ⇌ 2 H+ + NADPH + 4-Hydroxybenzoate  (cytosol)
   Genes: OCPOBL_10960

3. Benzaldehyde:NAD+ oxidoreductase, EC 1.2.1.28
   H2O + NAD + Benzaldehyde ⇌ 2 H+ + NADH + Benzoate  (cytosol)
   Genes: OCPOBL_10960

4. benzaldehyde:NADP+ oxidoreductase, EC 1.2.1.7
   H2O + NADP + Benzaldehyde ⇌ 2 H+ + NADPH + Benzoate  (cytosol)
   Genes: OCPOBL_10960

5. p-Methylbenzaldehyde:NADP+ oxidoreductase, EC 1.2.1.7
   H2O + NADP + p-Tolualdehyde ⇌ 2 H+ + NADPH + Toluate  (cytosol)
   Genes: OCPOBL_10960

6. Benzaldehyde dehydrogenase, EC 1.2.1.7
   H2O + NAD + p-Tolualdehyde ⇌ 2 H+ + NADH + Toluate  (cytosol)
   Genes: OCPOBL_10960

7. rxn03934, EC 1.2.1.7
   H2O + NADP + o-Tolualdehyde ⇌ 2 H+ + NADPH + o-Toluate  (cytosol)
   Genes: OCPOBL_10960

8. rxn03935, EC 1.2.1.7
   H2O + NADP + m-Tolualdehyde ⇌ 2 H+ + NADPH + m-toluate  (cytosol)
   Genes: OCPOBL_10960

9. Benzaldehyde dehydrogenase, EC 1.2.1.7
   H2O + NAD + m-Tolualdehyde ⇌ 2 H+ + NADH + m-toluate  (cytosol)
   Genes: OCPOBL_10960

10. 3-hydroxybenzaldehyde:NADP+ oxidoreductase, EC 1.2.1.7
   H2O + NADP + 3-Hydroxybenzaldehyde ⇌ 2 H+ + NADPH + 3-Hydroxybenzoate  (cytosol)
   Genes: OCPOBL_10960

11. 3-hydroxybenzaldehyde:NAD+ oxidoreductase, EC 1.2.1.28
   H2O + NAD + 3-Hydroxybenzaldehyde ⇌ 2 H+ + NADH + 3-Hydroxybenzoate  (cytosol)

Subsystem: mandelate degradation I